glycogen degradation I in Betaproteobacteria bacterium
Subsystem of Betaproteobacteria_bacterium (AuReMe/HoloInteract), a genome-scale metabolic model of Betaproteobacteria bacterium. It holds 3 reactions and 5 genes.

- a glycogen + phosphate => an α-limit dextrin + α-D-glucopyranose 1-phosphate in the cytosol. glycogen/starch/alpha-glucan phosphorylase, encoded by IPN24_01160.
- α-D-glucopyranose 1-phosphate <=> D-glucopyranose 6-phosphate in the cytosol. alpha-D-glucose phosphate-specific phosphoglucomutase, encoded by (IPN24_18760) or (IPN24_13825) or (IPN24_01255).
- maltotriose + H2O => maltose + D-glucopyranose in the cytosol. alpha-glucosidase, encoded by IPN24_19250.